DL (cumbof/muODE): chorismate biosynthesis from 3-dehydroquinate
Organism: an organism or community that the file does not name
6 reactions and 5 genes.

1. ATP:shikimate 3-phosphotransferase (rxn01739_c0), EC 2.7.1.71
   ATP + Shikimate -> H+ + ADP + 3-phosphoshikimate  (cytosol)
   KEGG R02412; MetaNetX MNXR104379

2. Phosphoenolpyruvate:3-phosphoshikimate 5-O-(1-carboxyvinyl)-transferase (rxn02476_c0), EC 2.5.1.19
   Phosphoenolpyruvate + 3-phosphoshikimate <-> Phosphate + 5-O--1-Carboxyvinyl-3-phosphoshikimate  (cytosol)
   Genes: CP102280_1_769
   KEGG R03460; MetaNetX MNXR103226

3. 5-O-(1-Carboxyvinyl)-3-phosphoshikimate phosphate-lyase (chorismate-forming) (rxn01255_c0), EC 4.2.3.5
   5-O--1-Carboxyvinyl-3-phosphoshikimate -> Phosphate + Chorismate  (cytosol)
   Genes: CP102280_1_1202
   KEGG R01714; MetaNetX MNXR96709

4. Shikimate:NADP+ 3-oxidoreductase (rxn01740_c0), EC 1.1.1.25
   NADP + Shikimate <-> H+ + NADPH + 3-Dehydroshikimate  (cytosol)
   Genes: CP102280_1_1221 or CP102280_1_1225
   KEGG R02413; MetaNetX MNXR104378

5. Shikimate:NADP+ 5-oxidoreductase (rxn01741_c0), EC 1.1.1.25
   NADP + Shikimate <-> H+ + NADPH + 5-Dehydroshikimate  (cytosol)
   Genes: CP102280_1_1221 or CP102280_1_1225

6. 3-Dehydroquinate hydro-lyase (rxn02213_c0), EC 4.2.1.10
   5-Dehydroquinate -> H2O + 3-Dehydroshikimate  (cytosol)
   Genes: CP102280_1_1224
   KEGG R03084; MetaNetX MNXR97449